Organism: Rattus norvegicus
Category: Metabolic
Propagated by homology from PW018462

Reactions and transport:
1. NADH + Dihydroxyacetone phosphate + Hydrogen Ion => NAD + Glycerol 3-phosphate; enzyme: Glycerol-3-phosphate dehydrogenase [NAD(+)], cytoplasmic (Gpd1l)
2. Pentadecanoyl-CoA + Glycerol 3-phosphate => Coenzyme A + LPA(15:0/0:0); enzyme: Glycerol-3-phosphate acyltransferase 2, mitochondrial (Gpat2)
3. Transport: LPA(15:0/0:0) [Mitochondrial Outer Membrane] => LPA(15:0/0:0) [Endoplasmic Reticulum Membrane]
4. Clupanodonoyl-CoA + LPA(15:0/0:0) => Coenzyme A + PA(15:0/22:5(7Z,10Z,13Z,16Z,19Z)); enzyme: 1-acylglycerol-3-phosphate O-acyltransferase 1
5. Water + PA(15:0/22:5(7Z,10Z,13Z,16Z,19Z)) => DG(15:0/22:5(7Z,10Z,13Z,16Z,19Z)/0:0) + Phosphate; enzyme: Lipin 2
6. Docosahexaenoyl-CoA + DG(15:0/22:5(7Z,10Z,13Z,16Z,19Z)/0:0) => Coenzyme A + TG(15:0/22:5(7Z,10Z,13Z,16Z,19Z)/22:6(4Z,7Z,10Z,13Z,16Z,19Z)); enzyme: Diacylglycerol O-acyltransferase (Dgat1)

Linked pathways:
Glycolysis via Dihydroxyacetone phosphate

Proteins:
Glycerol-3-phosphate dehydrogenase [NAD(+)] (Gpd1l, D3ZAP9); Glycerol-3-phosphate acyltransferase 2, mitochondrial (Gpat2, D3ZI76); 1-acylglycerol-3-phosphate O-acyltransferase 1; Lipin 2; Diacylglycerol O-acyltransferase 1 (Dgat1, Q9ERM3)

Metabolites:
Clupanodonoyl-CoA; Coenzyme A; DG(15:0/22:5(7Z,10Z,13Z,16Z,19Z)/0:0); Dihydroxyacetone phosphate; Docosahexaenoyl-CoA; Glycerol 3-phosphate; Hydrogen Ion; LPA(15:0/0:0); NAD; NADH; PA(15:0/22:5(7Z,10Z,13Z,16Z,19Z)); Pentadecanoyl-CoA; Phosphate; TG(15:0/22:5(7Z,10Z,13Z,16Z,19Z)/22:6(4Z,7Z,10Z,13Z,16Z,19Z)); Water

Description:
A triglyceride (TG, triacylglycerol, TAG, or triacylglyceride) is an ester derived from glycerol and three fatty acids. Triglycerides are the main constituents of body fat in humans and other animals, as well as vegetable fat. They are also present in the blood to enable the bidirectional transference of adipose fat and blood glucose from the liver, and are a major component of human skin oils (Wikipedia). De novo biosynthesis of triglycerides is also known as the phosphatidic acid pathway, and it is mainly associated with the liver and adipose tissue. All membrane-localized enzymes are coloured dark green in the image. First, dihydroxyacetone phosphate (or glycerone phosphate) from glycolysis is used by the cytosolic enzyme glycerol-3-phosphate dehydrogenase [NAD(+)] to synthesize sn-glycerol 3-phosphate. Second, the mitochondrial outer membrane enzyme glycerol-3-phosphate acyltransferase esterifies an acyl-group to the sn-1 position of sn-glycerol 3-phosphate to form 1-acyl-sn-glycerol 3-phosphate (lysophosphatidic acid or LPA). The next three steps are localized to the endoplasmic reticulum membrane. The enzyme 1-acyl-sn-glycerol-3-phosphate acyltransferase converts LPA into phosphatidic acid (1,2-diacyl-sn-glycerol 3-phosphate) by esterifying an acyl-group to the sn-2 position of the glycerol backbone. Next, magnesium-dependent phosphatidate phosphatase catalyzes the conversion of phosphatidic acid into diacylglycerol. Last, the enzyme diacylglycerol O-acyltransferase synthesizes triacylglycerol from diacylglycerol and a fatty acyl-CoA.

Pathway: De Novo Triacylglycerol Biosynthesis TG(15:0/22:5(7Z,10Z,13Z,16Z,19Z)/22:6(4Z,7Z,10Z,13Z,16Z,19Z)) (SMP0089125, PW090144)